Cardiolipin Biosynthesis CL(a-13:0/i-14:0/i-15:0/a-21:0)[rac] (SMP0499493, PW524947)

Organism: Mus musculus
Category: Metabolite Pathway / Metabolic
Propagated by homology from PW398335

Summary
Cardiolipin (CL) is an important component of the inner mitochondrial membrane where it constitutes about 20% of the total lipid composition. It is essential for the optimal function of numerous enzymes that are involved in mitochondrial energy metabolism (Wikipedia). Cardiolipin biosynthesis occurs mainly in the mitochondria, but there also exists an alternative synthesis route for CDP-diacylglycerol that takes place in the endoplasmic reticulum. This second route may supplement this pathway. All membrane-localized enzymes are coloured dark green in the image. First, dihydroxyacetone phosphate (or glycerone phosphate) from glycolysis is used by the cytosolic enzyme glycerol-3-phosphate dehydrogenase [NAD(+)] to synthesize sn-glycerol 3-phosphate. Second, the mitochondrial outer membrane enzyme glycerol-3-phosphate acyltransferase esterifies an acyl-group to the sn-1 position of sn-glycerol 3-phosphate to form 1-acyl-sn-glycerol 3-phosphate (lysophosphatidic acid or LPA). Third, the enzyme 1-acyl-sn-glycerol-3-phosphate acyltransferase converts LPA into phosphatidic acid (PA or 1,2-diacyl-sn-glycerol 3-phosphate) by esterifying an acyl-group to the sn-2 position of the glycerol backbone. PA is then transferred to the inner mitochondrial membrane to continue cardiolipin synthesis. Fourth, magnesium-dependent phosphatidate cytidylyltransferase catalyzes the conversion of PA into CDP-diacylglycerol. Fifth, CDP-diacylglycerol--glycerol-3-phosphate 3-phosphatidyltransferase synthesizes phosphatidylglycerophosphate (PGP). Sixth, phosphatidylglycerophosphatase and protein-tyrosine phosphatase dephosphorylates PGP to form phosphatidylglycerol (PG). Last, cardiolipin synthase catalyzes the synthesis of cardiolipin by transferring a phosphatidyl group from a second CDP-diacylglycerol to PG. It requires a divalent metal cation cofactor.

Proteins
Glycerol-3-phosphate dehydrogenase [NAD(+)], cytoplasmic (Gpd1, P13707); Glycerol-3-phosphate dehydrogenase [NAD(+)], cytoplasmic (Gpd1, Q5DTS5); 1-Acyl-sn-glycerol-3-phosphate acyltransferase epsilon (Agpat5, Q9D1E8); 1-acyl-sn-glycerol-3-phosphate acyltransferase epsilon (Agpat5, Q8CGN6); Phosphatidate cytidylyltransferase 2 (Cds2, Q99L43); Phosphatidate cytidylyltransferase 2 (Cds2, Q6NSU1); CDP-diacylglycerol--glycerol-3-phosphate 3-phosphatidyltransferase, mitochondrial (Pgs1, Q8BHF7); CDP-diacylglycerol--glycerol-3-phosphate 3-phosphatidyltransferase, mitochondrial (Pgs1, Q8R4R7); Phosphatidylglycerophosphatase and protein-tyrosine phosphatase 1 (Ptpmt1, Q66GT5); Phosphatidylglycerophosphatase and protein-tyrosine phosphatase 1 (Ptpmt1, Q9D622); Glycerol-3-phosphate acyltransferase; Cardiolipin synthase

Genes in the diagram
Gpam, Crls1

Metabolites
Anteisotridecanoyl-CoA; CDP-DG(a-13:0/i-14:0); CDP-DG(i-15:0/a-21:0); Coenzyme A; Cytidine monophosphate; Cytidine triphosphate; Dihydroxyacetone phosphate; Glycerol 3-phosphate; Hydrogen Ion; Isotetradecanoyl-CoA; LysoPA(a-13:0/0:0); NAD; NADH; PA(a-13:0/i-14:0); PG(16:0/16:0); PGP(a-13:0/i-14:0); Phosphate; Pyrophosphate; Water

Reactions among these elements
1. Dihydroxyacetone phosphate + NADH => Glycerol 3-phosphate + NAD; catalyst: Glycerol-3-phosphate dehydrogenase [NAD(+)], cytoplasmic (Gpd1)
2. Anteisotridecanoyl-CoA + Glycerol 3-phosphate => Coenzyme A + LysoPA(a-13:0/0:0); catalyst: Glycerol-3-phosphate acyltransferase
3. LysoPA(a-13:0/0:0) + Isotetradecanoyl-CoA => PA(a-13:0/i-14:0) + Coenzyme A; catalyst: 1-Acyl-sn-glycerol-3-phosphate acyltransferase epsilon
4. Cytidine triphosphate + PA(a-13:0/i-14:0) => Pyrophosphate + CDP-DG(a-13:0/i-14:0); catalyst: Phosphatidate cytidylyltransferase 2
5. CDP-DG(a-13:0/i-14:0) + Glycerol 3-phosphate => PGP(a-13:0/i-14:0) + Cytidine monophosphate; catalyst: CDP-diacylglycerol--glycerol-3-phosphate 3-phosphatidyltransferase, mitochondrial

References
PMID 3027100, PMID 3755721, PMID 3015943, PMID 1721057, PMID 16682971, PMID 16141072